Pathway: Tryptophan metabolism - Staphylococcus aureus subsp. aureus SA40 (CA-MRSA)
KEGG pathway saus00380
Organism: Staphylococcus aureus subsp. aureus SA40 (CA-MRSA) (Prokaryotes > Bacteria > Bacilli > Staphylococcus)
Genes are placed on KEGG's reference pathway by orthology. The organism may not use every step.
Class: Metabolism > Amino acid metabolism

Reactions:
- 3-Hydroxyanthranilate => Cinnavalininate. 2 3-Hydroxyanthranilate + 4 Oxygen <=> Cinnavalininate + 2 Superoxide + 2 Hydrogen peroxide + 2 H+ (R02670, EC 1.11.1.6). Catalysed by catalase: katA (SA40_1213).
- Indole-3-acetaldehyde => Indole-3-acetate. Indole-3-acetaldehyde + NAD+ + H2O <=> Indole-3-acetate + NADH + H+ (R02678, EC 1.2.1.3). Catalysed by aldehyde dehydrogenase (NAD+): SA40_0134, SA40_1881.
- 2-Oxoadipate => Glutaryl-CoA. 2-Oxoadipate + CoA + NAD+ <=> Glutaryl-CoA + CO2 + NADH + H+ (R01933, EC 1.2.1.-). Catalysed by dihydrolipoyl dehydrogenase: pdhD (SA40_0967), bfmBC (SA40_1390); 2-oxoglutarate dehydrogenase E2 component (dihydrolipoamide succinyltransferase): odhB (SA40_1288).
- Glutaryl-CoA => Crotonoyl-CoA. Glutaryl-CoA + Electron-transferring flavoprotein <=> Crotonoyl-CoA + Reduced electron-transferring flavoprotein + CO2 (R02488, EC 1.3.8.6). Catalysed by glutaryl-CoA dehydrogenase: fadD (SA40_0189).
- Acetoacetyl-CoA => Acetyl-CoA. 2 Acetyl-CoA <=> CoA + Acetoacetyl-CoA (R00238, EC 2.3.1.9). Catalysed by acetyl-CoA C-acetyltransferase: thl (SA40_0310), SA40_0516.
- 5-Hydroxyindoleacetaldehyde => 5-Hydroxyindoleacetate. 5-Hydroxyindoleacetaldehyde + NAD+ + H2O <=> 5-Hydroxyindoleacetate + H+ + NADH (R04903, EC 1.2.1.3). Catalysed by aldehyde dehydrogenase (NAD+): SA40_0134, SA40_1881.
